EMBL GEMs Streptomyces tsukubensis NRRL18488: Glycerolipid metabolism
Organism: Streptomyces tsukubensis NRRL18488
3 reactions and 6 genes.
The model file names no subsystems; reactions are grouped by the subsystem or pathway that their identifiers have in BiGG, VMH, KEGG or MetaCyc, so a group may be only a fragment of its pathway.

1. Alcohol dehydrogenase  glycerol  NADP (ALCD19y), EC 1.1.1.72
   D-Glyceraldehyde + H+ + NADPH → Glycerol + NADP+  (cytosol)
   Genes: B7R87_RS13250 [WP_006348577_1] or B7R87_RS04995 [WP_006350174_1]

2. Dihydroxyacetone kinase (DHAK), EC 2.7.1.29
   ATP + Dihydroxyacetone → ADP + Dihydroxyacetone phosphate + H+  (cytosol)
   Genes: B7R87_RS03975 [WP_006350366_1] or WP_045852742.1

3. D-Glyceraldehyde dehydrogenase (GLYALDDr), EC 1.2.1.3
   D-Glyceraldehyde + H2O + NAD+ → (R)-Glycerate + 2 H+ + NADH  (cytosol)
   Genes: B7R87_RS30595 [WP_006345132_1] or B7R87_RS18570 [WP_006347530_1]

Genes: B7R87_RS13250, B7R87_RS04995, B7R87_RS03975, WP_045852742.1, B7R87_RS30595, B7R87_RS18570